Murein Biosynthesis in Lactobacillus pobuzihii E100301 KCTC 13174
Subsystem of EMBL GEMs Lactobacillus pobuzihii E100301 KCTC 13174, a genome-scale metabolic model of Lactobacillus pobuzihii E100301 KCTC 13174. It holds 3 reactions and 3 genes.
The model file names no subsystems; reactions are grouped by the subsystem or pathway that their identifiers have in BiGG, VMH, KEGG or MetaCyc, so a group may be only a fragment of its pathway.

1. Murein polymerizing transglycosylase
   2 Undecaprenyl-diphospho-N-acetylmuramoyl-(N-acetylglucosamine)-L-ala-D-glu-meso-2,6-diaminopimeloyl-D-ala-D-ala [cytosol] → 2 H+ [cytosol] + 2 Undecaprenyl diphosphate [cytosol] + Two linked disacharide pentapeptide murein units (uncrosslinked, middle of chain) [periplasm]
   Genes: WP_017868307.1 or WP_017868678.1

2. Murein D,D-carboxypeptidase (murein5p5p) (periplasm), EC 3.4.16.4
   H2O + Two linked disacharide pentapeptide murein units (uncrosslinked, middle of chain) → D-Alanine + Two linked disacharide pentapeptide and tetrapeptide murein units (uncrosslinked, middle of chain)  (periplasm)
   Genes: WP_017868541.1

3. Murein D,D-carboxypeptidase (murein5p4p) (periplasm), EC 3.4.16.4
   H2O + Two linked disacharide pentapeptide and tetrapeptide murein units (uncrosslinked, middle of chain) → D-Alanine + Two linked disacharide tetrapeptide murein units (uncrosslinked, middle of chain)  (periplasm)
   Genes: WP_017868541.1